One subsystem of Generic genome-scale metabolic model of Homo sapiens (QuantitativeBiology/ai-hackathon-humangem), a genome-scale metabolic model of Homo sapiens: 30 reactions and 13 genes.

1. heparanase (heparan sulfate proteoglycan), EC 3.2.1.166
   H2O + heparan sulfate proteoglycan -> [protein]-L-serine + heparan sulfate, free chain  (lysosome)
   Genes: HPSE2 or HPSE

2. glucosamine (N-acetyl)-6-sulfatase (heparan sulfate, free chain), EC 3.1.6.14
   H2O + heparan sulfate, free chain -> H+ + heparan sulfate, degradation product 1 + sulfate  (lysosome)
   Genes: GNS

3. N-sulfoglucosamine sulfohydrolase (heparan sulfate, degradation product 1), EC 3.10.1.1
   H2O + heparan sulfate, degradation product 1 -> H+ + heparan sulfate, degradation product 2 + sulfate  (lysosome)
   Genes: SGSH

4. heparan-alpha-glucosaminide N-acetyltransferase (acetyl-CoA), EC 2.3.1.78
   acetyl-CoA [cytosol] + heparan sulfate, degradation product 2 [lysosome] -> CoA [cytosol] + H+ [lysosome] + heparan sulfate, degradation product 3 [lysosome]
   Genes: HGSNAT

5. N-acetyl-alpha-glucosaminidase (heparan sulfate, degradation product 3), EC 3.2.1.50
   H2O + heparan sulfate, degradation product 3 -> heparan sulfate, degradation product 4 + N-acetylglucosamine  (lysosome)
   Genes: NAGLU

6. alpha-L-iduronidase (heparan sulfate, degradation product 4), EC 3.2.1.76
   H2O + heparan sulfate, degradation product 4 -> heparan sulfate, degradation product 5 + L-iduronic acid  (lysosome)
   Genes: IDUA

7. glucosamine (N-acetyl)-6-sulfatase (heparan sulfate, degradation product 5), EC 3.1.6.14
   H2O + heparan sulfate, degradation product 5 -> H+ + heparan sulfate, degradation product 6 + sulfate  (lysosome)
   Genes: GNS

8. N-sulfoglucosamine sulfohydrolase (heparan sulfate, degradation product 6), EC 3.10.1.1
   H2O + heparan sulfate, degradation product 6 -> H+ + heparan sulfate, degradation product 7 + sulfate  (lysosome)
   Genes: SGSH

9. heparan-alpha-glucosaminide N-acetyltransferase (acetyl-CoA), EC 2.3.1.78
   acetyl-CoA [cytosol] + heparan sulfate, degradation product 7 [lysosome] -> CoA [cytosol] + H+ [lysosome] + heparan sulfate, degradation product 8 [lysosome]
   Genes: HGSNAT

10. N-acetyl-alpha-glucosaminidase (heparan sulfate, degradation product 8), EC 3.2.1.50
   H2O + heparan sulfate, degradation product 8 -> heparan sulfate, degradation product 9 + N-acetylglucosamine  (lysosome)
   Genes: NAGLU

11. beta-glucuronidase (heparan sulfate, degradation product 9), EC 3.2.1.31
   H2O + heparan sulfate, degradation product 9 -> glucuronate + heparan sulfate, degradation product 10  (lysosome)
   Genes: KL or GUSB

12. heparan sulfate, degradation product 10 hydrolysis
   H2O + heparan sulfate, degradation product 10 -> H+ + heparan sulfate, degradation product 11 + sulfate  (lysosome)

13. glucosamine (N-acetyl)-6-sulfatase (heparan sulfate, degradation product 11), EC 3.1.6.14
   H2O + heparan sulfate, degradation product 11 -> H+ + heparan sulfate, degradation product 12 + sulfate  (lysosome)
   Genes: GNS

14. N-sulfoglucosamine sulfohydrolase (heparan sulfate, degradation product 12), EC 3.10.1.1
   H2O + heparan sulfate, degradation product 12 -> H+ + heparan sulfate, degradation product 13 + sulfate  (lysosome)
   Genes: SGSH

15. heparan-alpha-glucosaminide N-acetyltransferase (acetyl-CoA), EC 2.3.1.78
   acetyl-CoA [cytosol] + heparan sulfate, degradation product 13 [lysosome] -> CoA [cytosol] + H+ [lysosome] + heparan sulfate, degradation product 14 [lysosome]
   Genes: HGSNAT

16. N-acetyl-alpha-glucosaminidase (heparan sulfate, degradation product 14), EC 3.2.1.50
   H2O + heparan sulfate, degradation product 14 -> heparan sulfate, degradation product 15 + N-acetylglucosamine  (lysosome)
   Genes: NAGLU

17. iduronate 2-sulfatase (heparan sulfate, degradation product 15), EC 3.1.6.13
   H2O + heparan sulfate, degradation product 15 -> H+ + heparan sulfate, degradation product 16 + sulfate  (lysosome)
   Genes: IDS

18. alpha-L-iduronidase (heparan sulfate, degradation product 16), EC 3.2.1.76
   H2O + heparan sulfate, degradation product 16 -> heparan sulfate, degradation product 17 + L-iduronic acid  (lysosome)
   Genes: IDUA

19. heparan sulfate, degradation product 17 hydrolysis
   H2O + heparan sulfate, degradation product 17 -> H+ + heparan sulfate, degradation product 18 + sulfate  (lysosome)

20. N-sulfoglucosamine sulfohydrolase (heparan sulfate, degradation product 18), EC 3.10.1.1
   H2O + heparan sulfate, degradation product 18 -> H+ + heparan sulfate, degradation product 19 + sulfate  (lysosome)
   Genes: SGSH

21. heparan-alpha-glucosaminide N-acetyltransferase (acetyl-CoA), EC 2.3.1.78
   acetyl-CoA [cytosol] + heparan sulfate, degradation product 19 [lysosome] -> CoA [cytosol] + H+ [lysosome] + heparan sulfate, degradation product 20 [lysosome]
   Genes: HGSNAT

22. N-acetyl-alpha-glucosaminidase (heparan sulfate, degradation product 20), EC 3.2.1.50
   H2O + heparan sulfate, degradation product 20 -> heparan sulfate, degradation product 21 + N-acetylglucosamine  (lysosome)
   Genes: NAGLU

23. iduronate 2-sulfatase (heparan sulfate, degradation product 21), EC 3.1.6.13
   H2O + heparan sulfate, degradation product 21 -> H+ + heparan sulfate, degradation product 22 + sulfate  (lysosome)
   Genes: IDS

24. alpha-L-iduronidase (heparan sulfate, degradation product 22), EC 3.2.1.76
   H2O + heparan sulfate, degradation product 22 -> heparan sulfate, degradation product 23 + L-iduronic acid  (lysosome)
   Genes: IDUA

25. heparan sulfate, degradation product 23 hydrolysis
   H2O + heparan sulfate, degradation product 23 -> H+ + heparan sulfate, degradation product 24 + sulfate  (lysosome)

26. N-acetyl-alpha-glucosaminidase (heparan sulfate, degradation product 24), EC 3.2.1.50
   H2O + heparan sulfate, degradation product 24 -> heparan sulfate, degradation product 25 + N-acetylglucosamine  (lysosome)
   Genes: NAGLU

27. heparan sulfate, degradation product 25 hydrolysis
   3 H2O + heparan sulfate, degradation product 25 -> D-xylose + 2 galactose + glucuronate  (lysosome)

28. beta-glucuronidase (hyaluronate), EC 3.2.1.31
   H2O + hyaluronate -> glucuronate + hyaluronan degradation product 1  (lysosome)
   Genes: KL or GUSB

29. beta-N-acetylhexosaminidase (hyaluronan degradation product 1), EC 3.2.1.52
   H2O + hyaluronan degradation product 1 -> hyaluronan biosynthesis, precursor 1 + N-acetylglucosamine  (lysosome)
   Genes: HEXB or HEXD or HEXA

30. glucuronidase beta (hyaluronan biosynthesis, precursor 1), EC 3.2.1.31
   2 H2O + hyaluronan biosynthesis, precursor 1 -> glucuronate + N-acetylglucosamine  (lysosome)
   Genes: GUSB

Subsystem: Heparan sulfate degradation